One subsystem of SRR9274944.asm1 (Gibbons-Lab/2021_microbiome_course_data), a genome-scale metabolic model of an organism or community that the file does not name: 4 reactions and 3 genes.
The model file names no subsystems; reactions are grouped by the subsystem or pathway that their identifiers have in BiGG, VMH, KEGG or MetaCyc, so a group may be only a fragment of its pathway.

- L 2 Aminoadipate 6 semialdehyde + H2O + Nicotinamide adenine dinucleotide -> L 2 Aminoadipate + 2 H+ + Nicotinamide adenine dinucleotide - reduced in the cytosol. L-aminoadipate-semialdehyde dehydrogenase (NADH) (EC 1.2.1.31), no gene assigned. Rhea 12308, 12309; KEGG R03102; MetaNetX MNXR95158.
- 2 Oxoadipate + L-Glutamate <-> L 2 Aminoadipate + 2-Oxoglutarate in the cytosol. 2 aminoadipate transaminase (EC 2.6.1.39), encoded by k141_18_241 or k141_26_12. Rhea 12601, 12602; KEGG R01939; MetaNetX MNXR95160.
- ATP + Coenzyme A + Glutarate -> ADP + Glutaryl-CoA mitochondria + Phosphate in the cytosol. Glutaryl-CoA synthetase (EC 6.2.1.6), encoded by k141_18_215. Rhea 14169, 14170; KEGG R02402; MetaNetX MNXR100212.
- S-Glutaryldihydrolipoamide + Coenzyme A <-> Dihydrolipoamide + Glutaryl-CoA mitochondria in the cytosol. Glutaryl CoAdihydrolipoamide S succinyltransferase (EC 2.3.1.61), no gene assigned. MetaNetX MNXR100213.

Genes: k141_18_241, k141_26_12, k141_18_215

Subsystem: Lysine metabolism